# Pyruvate metabolism - Enterobacter sp. DSM 30060
KEGG pathway ens00620
Organism: Enterobacter sp. DSM 30060 (Prokaryotes > Bacteria > Enterobacteria > Enterobacter)
Derived from the reference map by orthology, which does not show that the pathway is active here.
Class: Metabolism > Carbohydrate metabolism

Pyruvate oxidation, pyruvate => acetyl-CoA (module M00307, complete in this genome)
(1) Pyruvate + Thiamin diphosphate => 2-(alpha-Hydroxyethyl)thiamine diphosphate. Pyruvate + Thiamin diphosphate <=> 2-(alpha-Hydroxyethyl)thiamine diphosphate + CO2 (R00014, EC 1.2.4.1). Catalysed by pyruvate dehydrogenase E1 component: aceE (HWQ15_12210).
(2) 2-(alpha-Hydroxyethyl)thiamine diphosphate + Enzyme N6-(lipoyl)lysine <=> [Dihydrolipoyllysine-residue acetyltransferase] S-acetyldihydrolipoyllysine + Thiamin diphosphate (R03270, EC 1.2.4.1). Catalysed by pyruvate dehydrogenase E1 component: aceE.
(3) [Dihydrolipoyllysine-residue acetyltransferase] S-acetyldihydrolipoyllysine <=> Acetyl-CoA + Enzyme N6-(dihydrolipoyl)lysine. Acetyl-CoA + Enzyme N6-(dihydrolipoyl)lysine <=> CoA + [Dihydrolipoyllysine-residue acetyltransferase] S-acetyldihydrolipoyllysine (R02569, EC 2.3.1.12). Catalysed by pyruvate dehydrogenase E2 component (dihydrolipoyllysine-residue acetyltransferase): aceF (HWQ15_12215).
Alternative to steps 1-3: Pyruvate => Acetyl-CoA. Pyruvate + CoA + NAD+ <=> Acetyl-CoA + CO2 + NADH + H+ (R00209, EC 1.2.1.104). Catalysed by pyruvate dehydrogenase E1 component: aceE; dihydrolipoyl dehydrogenase: lpdA (HWQ15_12220); pyruvate dehydrogenase E2 component (dihydrolipoyllysine-residue acetyltransferase): aceF. Alternatively: 2 Reduced ferredoxin + Acetyl-CoA + CO2 + 2 H+ <=> 2 Oxidized ferredoxin + Pyruvate + CoA (R01196, EC 1.2.7.1). Catalysed by pyruvate-ferredoxin/flavodoxin oxidoreductase: nifJ (HWQ15_20170). Alternatively: Pyruvate + CoA + Oxidized flavodoxin <=> Acetyl-CoA + CO2 + Reduced flavodoxin (R10866, EC 1.2.8.1). Catalysed by pyruvate-ferredoxin/flavodoxin oxidoreductase: nifJ.
(4) Enzyme N6-(dihydrolipoyl)lysine <=> Enzyme N6-(lipoyl)lysine. Enzyme N6-(dihydrolipoyl)lysine + NAD+ <=> Enzyme N6-(lipoyl)lysine + NADH + H+ (R07618, EC 1.8.1.4). Catalysed by dihydrolipoyl dehydrogenase: lpdA.

Phosphate acetyltransferase-acetate kinase pathway, acetyl-CoA => acetate (module M00579, complete in this genome)
(1) Acetyl-CoA <=> Acetyl phosphate. Acetyl-CoA + Orthophosphate <=> CoA + Acetyl phosphate (R00230, EC 2.3.1.8). Catalysed by phosphate acetyltransferase: pta (HWQ15_00910).
(2) Acetyl phosphate <=> Acetate. ATP + Acetate <=> ADP + Acetyl phosphate (R00315, EC 2.7.2.1). Catalysed by acetate kinase: ackA (HWQ15_00905).

CAM (Crassulacean acid metabolism), dark (module M00168, complete in this genome)
(1) Phosphoenolpyruvate + CO2 => Oxaloacetate. Orthophosphate + Oxaloacetate <=> H2O + Phosphoenolpyruvate + CO2 (R00345, EC 4.1.1.31). Catalysed by phosphoenolpyruvate carboxylase: ppc (HWQ15_07495).
(2) Oxaloacetate <=> (S)-Malate. (S)-Malate + NAD+ <=> Oxaloacetate + NADH + H+ (R00342, EC 1.1.1.37). Catalysed by malate dehydrogenase: mdh (HWQ15_05575).

Further reactions
(S)-Malate <=> Pyruvate + CO2. (S)-Malate + NADP+ <=> Pyruvate + CO2 + NADPH + H+ (R00216, EC 1.1.1.40). Catalysed by malate dehydrogenase (oxaloacetate-decarboxylating)(NADP+): maeB (HWQ15_01450).
Pyruvate <=> Phosphoenolpyruvate. ATP + Pyruvate + H2O <=> AMP + Phosphoenolpyruvate + Orthophosphate (R00199, EC 2.7.9.2). Catalysed by pyruvate, water dikinase: ppsA (HWQ15_17415).
Phosphoenolpyruvate => Pyruvate. ATP + Pyruvate <=> ADP + Phosphoenolpyruvate (R00200, EC 2.7.1.40). Catalysed by pyruvate kinase: pykF (HWQ15_17565), pyk (HWQ15_21820).
Acetyl phosphate => Acetate. Acetyl phosphate + H2O <=> Acetate + Orthophosphate (R00317, EC 3.6.1.7). Catalysed by acylphosphatase: yccX (HWQ15_16190).
Acetyl-CoA + Formate <=> Pyruvate. Acetyl-CoA + Formate <=> CoA + Pyruvate (R00212, EC 2.3.1.54). Catalysed by formate C-acetyltransferase: pflB (HWQ15_04930), pflB (HWQ15_15905).
Acetate <=> Acetyl adenylate. ATP + Acetate <=> Diphosphate + Acetyl adenylate (R00316, EC 6.2.1.1). Catalysed by acetyl-CoA synthetase: acs (HWQ15_09990).
Acetyl adenylate <=> Acetyl-CoA. Acetyl adenylate + CoA <=> AMP + Acetyl-CoA (R00236, EC 6.2.1.1). Catalysed by acetyl-CoA synthetase: acs.
Acetyl-CoA => Acetoacetyl-CoA. 2 Acetyl-CoA <=> CoA + Acetoacetyl-CoA (R00238, EC 2.3.1.9). Catalysed by acetyl-CoA C-acetyltransferase: HWQ15_03655.
Acetyl-CoA => (S)-Malate. (S)-Malate + CoA <=> Acetyl-CoA + H2O + Glyoxylate (R00472, EC 2.3.3.9). Catalysed by malate synthase: aceB (HWQ15_09700).
(S)-Malate <=> Pyruvate. (S)-Malate + NAD+ <=> Pyruvate + CO2 + NADH + H+ (R00214, EC 1.1.1.38). Catalysed by malate dehydrogenase (oxaloacetate-decarboxylating): HWQ15_19835.
Pyruvate => Acetate. Pyruvate + Ubiquinone + H2O <=> Acetate + Ubiquinol + CO2 (R03145, EC 1.2.5.1). Catalysed by pyruvate dehydrogenase (quinone): poxB (HWQ15_15760).
Acetyl-CoA => Malonyl-CoA. ATP + Acetyl-CoA + HCO3- <=> ADP + Orthophosphate + Malonyl-CoA (R00742, EC 6.4.1.2). Catalysed by acetyl-CoA carboxylase, biotin carboxylase subunit: accC (HWQ15_05685); acetyl-CoA carboxylase carboxyl transferase subunit alpha: accA (HWQ15_12560); acetyl-CoA carboxylase carboxyl transferase subunit beta: accD (HWQ15_01050); acetyl-CoA carboxylase biotin carboxyl carrier protein: accB (HWQ15_05680).
Acetyl-CoA => alpha-Isopropylmalate. alpha-Isopropylmalate + CoA <=> Acetyl-CoA + 3-Methyl-2-oxobutanoic acid + H2O (R01213, EC 2.3.3.13). Catalysed by 2-isopropylmalate synthase: leuA (HWQ15_12015).
Pyruvate <=> (R)-Lactate. (R)-Lactate + Quinone <=> Pyruvate + Hydroquinone (R11591, EC 1.1.5.12). Catalysed by D-lactate dehydrogenase (quinone): dld (HWQ15_00350).
(R)-Lactate <=> Pyruvate. (R)-Lactate + NAD+ <=> Pyruvate + NADH + H+ (R00704, EC 1.1.1.28). Catalysed by D-lactate dehydrogenase (quinone): dld; D-lactate dehydrogenase: HWQ15_18865.
Oxaloacetate <=> Phosphoenolpyruvate. ATP + Oxaloacetate <=> ADP + Phosphoenolpyruvate + CO2 (R00341, EC 4.1.1.49). Catalysed by phosphoenolpyruvate carboxykinase (ATP): pckA (HWQ15_06300).
Phosphoenolpyruvate => Pyruvate. Nucleoside triphosphate + Pyruvate <=> NDP + Phosphoenolpyruvate (R02320, EC 2.7.1.40). Catalysed by pyruvate kinase: pykF, pyk.
(S)-Malate <=> Fumarate. (S)-Malate <=> Fumarate + H2O (R01082, EC 4.2.1.2). Catalysed by fumarate hydratase D: fumD (HWQ15_17595); fumarate hydratase, class I: HWQ15_18405, HWQ15_22430.
Fumarate => Succinate. Quinone + Succinate <=> Hydroquinone + Fumarate (R02164, EC 1.3.5.1). Catalysed by succinate dehydrogenase flavoprotein subunit: frdA (HWQ15_10480); succinate dehydrogenase iron-sulfur subunit: HWQ15_10475; succinate dehydrogenase subunit C: frdC (HWQ15_10470); succinate dehydrogenase subunit D: frdD (HWQ15_10465).
(S)-Lactate => Pyruvate. (S)-Lactate + 2 Ferricytochrome c <=> Pyruvate + 2 Ferrocytochrome c + 2 H+ (R00196, EC 1.1.2.3). Catalysed by L-lactate dehydrogenase (cytochrome): lldD (HWQ15_07335).
Ethanol <=> Acetaldehyde. Ethanol + NADP+ <=> Acetaldehyde + NADPH + H+ (R00746, EC 1.1.1.2). Catalysed by alcohol/geraniol dehydrogenase (NADP+): HWQ15_05465.
Acetaldehyde <=> Acetyl-CoA. Acetaldehyde + CoA + NAD+ <=> Acetyl-CoA + NADH + H+ (R00228, EC 1.2.1.10). Catalysed by acetaldehyde dehydrogenase / alcohol dehydrogenase: adhE (HWQ15_21055).
Acetaldehyde <=> Acetate. Acetaldehyde + NADP+ + H2O <=> Acetate + NADPH + H+ (R00711, EC 1.2.1.-). Catalysed by aldehyde dehydrogenase: aldB (HWQ15_07260).
Ethanol <=> Acetaldehyde. Ethanol + NAD+ <=> Acetaldehyde + NADH + H+ (R00754, EC 1.1.1.1). Catalysed by alcohol dehydrogenase: fucO (HWQ15_07720); S-(hydroxymethyl)glutathione dehydrogenase / alcohol dehydrogenase: HWQ15_19215; acetaldehyde dehydrogenase / alcohol dehydrogenase: adhE; alcohol dehydrogenase, propanol-preferring: adhP (HWQ15_19855).
(R)-S-Lactoylglutathione => (R)-Lactate. (R)-S-Lactoylglutathione + H2O <=> Glutathione + (R)-Lactate (R01736, EC 3.1.2.6). Catalysed by hydroxyacylglutathione hydrolase: gloB (HWQ15_12700), HWQ15_16020.
(R)-Lactaldehyde <=> Methylglyoxal. (R)-Lactaldehyde + NAD+ <=> Methylglyoxal + NADH + H+ (R02527, EC 1.1.1.79). Catalysed by glyoxylate/hydroxypyruvate reductase: ghrA (HWQ15_16410).
Methylglyoxal => Pyruvate. Methylglyoxal + NAD+ + H2O <=> Pyruvate + NADH + H+ (R00203, EC 1.2.1.22). Catalysed by lactaldehyde dehydrogenase / glycolaldehyde dehydrogenase: aldA (HWQ15_19135).
(S)-Lactaldehyde => (S)-Lactate. (S)-Lactaldehyde + NAD+ + H2O <=> (S)-Lactate + NADH + H+ (R01446, EC 1.2.1.22). Catalysed by lactaldehyde dehydrogenase / glycolaldehyde dehydrogenase: aldA.
(R)-S-Lactoylglutathione <=> Methylglyoxal. (R)-S-Lactoylglutathione <=> Glutathione + Methylglyoxal (R02530, EC 4.4.1.5). Catalysed by lactoylglutathione lyase: gloA (HWQ15_17825).

Other genes on the map
ghrB (HWQ15_09430): glyoxylate/hydroxypyruvate reductase GhrB [K00090; EC 1.1.1.79, 1.1.1.81, 1.1.1.215]
HWQ15_21515: fumarylacetoacetate hydrolase family protein [K29029; EC 5.3.2.2]
[EC:4.2.1.2]

Compounds on the reference map, across all species
Pyruvate; Acetyl-CoA; Acetate; Oxaloacetate; Succinate; Formate; Thiamin diphosphate; Phosphoenolpyruvate; Malonyl-CoA; Acetaldehyde; Fumarate; (S)-Malate; (S)-Lactate; Acetyl phosphate; (R)-Lactate; Acetoacetyl-CoA; (S)-Lactaldehyde; Ethanol; Methylglyoxal; (R)-Lactaldehyde; (R)-2-Hydroxybutane-1,2,4-tricarboxylate; (R)-2-Ethylmalate; alpha-Isopropylmalate; Acetylenedicarboxylate; (R)-S-Lactoylglutathione; 2-Hydroxyethylenedicarboxylate; 2-(alpha-Hydroxyethyl)thiamine diphosphate; Acetyl adenylate; 2-Propylmalate; Enzyme N6-(lipoyl)lysine; Enzyme N6-(dihydrolipoyl)lysine; [Dihydrolipoyllysine-residue acetyltransferase] S-acetyldihydrolipoyllysine

Modules complete in this genome
Phosphate acetyltransferase-acetate kinase pathway, acetyl-CoA => acetate (M00579)
CAM (Crassulacean acid metabolism), dark (M00168)
Pyruvate oxidation, pyruvate => acetyl-CoA (M00307)

Related pathways
Glycolysis / Gluconeogenesis; Citrate cycle (TCA cycle); Fatty acid biosynthesis; Alanine, aspartate and glutamate metabolism; Glycine, serine and threonine metabolism; Valine, leucine and isoleucine biosynthesis; Lysine biosynthesis; Glyoxylate and dicarboxylate metabolism; Propanoate metabolism; Butanoate metabolism; Nicotinate and nicotinamide metabolism
